Organism: Caenorhabditis elegans
Category: Metabolic

Steps
1. NADH + Dihydroxyacetone phosphate + Hydrogen Ion => NAD + Glycerol 3-phosphate; enzyme: Glycerol-3-phosphate dehydrogenase [NAD(+)], cytoplasmic (gpdh-2)
2. Stearoyl-CoA + Glycerol 3-phosphate => Coenzyme A + LPA(18:0/0:0); enzyme: Probable glycerol-3-phosphate acyltransferase, mitochondrial (acl-6)
3. Transport: LPA(18:0/0:0) [Mitochondrial Outer Membrane] => LPA(18:0/0:0) [Endoplasmic Reticulum Membrane]
4. LPA(18:0/0:0) + Dihomo-gamma-Linolenoyl-CoA => Coenzyme A + PA(18:0/20:3(8Z,11Z,14Z)); enzyme: Putative 1-acyl-sn-glycerol-3-phosphate acyltransferase acl-1 (acl-1)
5. Water + PA(18:0/20:3(8Z,11Z,14Z)) => DG(18:0/20:3(8Z,11Z,14Z)/0:0) + Phosphate; enzyme: LiPIN (Mammalian lipodystrophy associated) homolog (lpin-1)
6. Arachidonyl-CoA + DG(18:0/20:3(8Z,11Z,14Z)/0:0) => Coenzyme A + TG(18:0/20:3(8Z,11Z,14Z)/20:4(5Z,8Z,11Z,14Z)); enzyme: O-acyltransferase (mboa-2)

Linked pathways
Glycolysis via Dihydroxyacetone phosphate

Proteins
Probable glycerol-3-phosphate dehydrogenase 2 (gpdh-2, P34517); O-acyltransferase (mboa-2, Q9NCE1); LiPIN (Mammalian lipodystrophy associated) homolog (lpin-1, Q9XXT5); Putative 1-acyl-sn-glycerol-3-phosphate acyltransferase acl-1 (acl-1, Q93841); Probable glycerol-3-phosphate acyltransferase, mitochondrial (acl-6, Q22949)

Metabolites
Arachidonyl-CoA; Coenzyme A; DG(18:0/20:3(8Z,11Z,14Z)/0:0); Dihomo-gamma-Linolenoyl-CoA; Dihydroxyacetone phosphate; Glycerol 3-phosphate; Hydrogen Ion; LPA(18:0/0:0); NAD; NADH; PA(18:0/20:3(8Z,11Z,14Z)); Phosphate; Stearoyl-CoA; TG(18:0/20:3(8Z,11Z,14Z)/20:4(5Z,8Z,11Z,14Z)); Water

Description
A triglyceride (TG, triacylglycerol, TAG, or triacylglyceride) is an ester derived from glycerol and three fatty acids. Triglycerides are the main constituents of body fat in humans and other animals, as well as vegetable fat (Wikipedia). De novo biosynthesis of triglycerides is also known as the phosphatidic acid pathway. All membrane-localized enzymes are coloured dark green in the image. First, dihydroxyacetone phosphate (or glycerone phosphate) from glycolysis is used by the cytoplasmic enzyme glycerol-3-phosphate dehydrogenase [NAD(+)] to synthesize sn-glycerol 3-phosphate. Second, the mitochondrial outer membrane enzyme glycerol-3-phosphate acyltransferase esterifies an acyl-group to the sn-1 position of sn-glycerol 3-phosphate to form 1-acyl-sn-glycerol 3-phosphate (lysophosphatidic acid or LPA). The next three steps are localized to the endoplasmic reticulum membrane. The enzyme 1-acyl-sn-glycerol-3-phosphate acyltransferase converts LPA into phosphatidic acid (1,2-diacyl-sn-glycerol 3-phosphate) by esterifying an acyl-group to the sn-2 position of the glycerol backbone. Next, phosphatidate phosphatase catalyzes the conversion of phosphatidic acid into diacylglycerol. Last, the enzyme diacylglycerol O-acyltransferase synthesizes triacylglycerol from diacylglycerol and a fatty acyl-CoA.

Pathway: De Novo Triacylglycerol Biosynthesis TG(18:0/20:3(8Z,11Z,14Z)/20:4(5Z,8Z,11Z,14Z)) (SMP0086109, PW087128)